Fructose and mannose metabolism - Streptococcus agalactiae 138P
KEGG pathway sagp00051
Organism: Streptococcus agalactiae 138P (Prokaryotes > Bacteria > Bacilli > Streptococcus)
Derived from the reference map by orthology, which does not show that the pathway is active here.
Class: Metabolism > Carbohydrate metabolism

[Reactions]
* D-Fructose 6-phosphate <=> D-Mannose 6-phosphate. D-Mannose 6-phosphate <=> D-Fructose 6-phosphate (R00772, EC 5.3.1.8). Catalysed by mannose-6-phosphate isomerase: V193_07550.
* D-Fructose => D-Fructose 6-phosphate. ATP + D-Fructose <=> ADP + D-Fructose 6-phosphate (R00760, EC 2.7.1.4). Catalysed by fructokinase: V193_07555.
* D-Fructose 6-phosphate => D-Fructose 1,6-bisphosphate. ATP + D-Fructose 6-phosphate <=> ADP + D-Fructose 1,6-bisphosphate (R00756, EC 2.7.1.11). Catalysed by 6-phosphofructokinase 1: V193_04350.
* D-Fructose 1,6-bisphosphate => D-Fructose 6-phosphate. D-Fructose 1,6-bisphosphate + H2O <=> D-Fructose 6-phosphate + Orthophosphate (R00762, EC 3.1.3.11). Catalysed by fructose-1,6-bisphosphatase III: V193_02870.
* D-Fructose 1,6-bisphosphate <=> D-Glyceraldehyde 3-phosphate. D-Fructose 1,6-bisphosphate <=> Glycerone phosphate + D-Glyceraldehyde 3-phosphate (R01068, EC 4.1.2.13). Catalysed by fructose-bisphosphate aldolase, class II: V193_01695.
* D-Glyceraldehyde 3-phosphate <=> Glycerone phosphate (R01015, EC 5.3.1.1). Catalysed by triosephosphate isomerase (TIM): V193_03595.
* D-Fructose 1-phosphate <=> Glycerone phosphate + D-Glyceraldehyde (R02568, EC 4.1.2.13). Catalysed by fructose-bisphosphate aldolase, class II: V193_01695.
* D-Fructose 1-phosphate => D-Fructose 1,6-bisphosphate. ATP + D-Fructose 1-phosphate <=> ADP + D-Fructose 1,6-bisphosphate (R13203, EC 2.7.1.56). Catalysed by 1-phosphofructokinase: V193_05955.
* D-Mannose => D-Mannose 6-phosphate. Protein N(pi)-phospho-L-histidine + D-Mannose <=> Protein histidine + D-Mannose 6-phosphate (R02630, EC 2.7.1.191). Catalysed by mannose PTS system EIIA component: V193_08555; mannose PTS system EIIAB component: V193_00710; mannose PTS system EIIC component: V193_00705, V193_08545; mannose PTS system EIID component: V193_00700, V193_08540.
* L-Rhamnulose 1-phosphate => (S)-Lactaldehyde + Glycerone phosphate. L-Rhamnulose 1-phosphate <=> Glycerone phosphate + (S)-Lactaldehyde (R02263, EC 4.1.2.19). Catalysed by rhamnulose-1-phosphate aldolase: V193_02410.
